One subsystem of AGORA2 Escherichia coli KTE70, a genome-scale metabolic model of Escherichia coli KTE70, version 2.01: 133 reactions and 15 genes.

1. 10-methyl-trans-undec-2-enoyl-ACPNAD+ oxidoreductase (A-specific), EC 1.3.1.9
   10-methyl-trans-undec-2-enoyl-ACP + H+ + NADH → 10-methyl-undecanoyl-ACP + NAD+  (cytosol)
   Genes: A1UC_RS19535
   MetaNetX MNXR27722

2. 10-methyl-undecanoyl-ACPmalonyl-[acyl-carrier-protein] C-acyltransferase (decarboxylating), EC 2.3.1.41
   10-methyl-undecanoyl-ACP + H+ + Malonyl-[acyl-carrier protein] → 12-methyl-3-oxo-tridecanoyl-ACP + acyl carrier protein + CO2  (cytosol)
   Genes: A1UC_RS17460 and A1UC_RS17440
   MetaNetX MNXR47572

3. 12-methyl-3-oxo-tridecanoyl-ACPNADP+ oxidoreductase, EC 1.1.1.100
   12-methyl-3-oxo-tridecanoyl-ACP + H+ + NADPH ⇌ 12-methyl-3-hydroxy-tridecanoyl-ACP + NADP+  (cytosol)
   Genes: A1UC_RS09405 or A1UC_RS05320 or A1UC_RS17450
   MetaNetX MNXR27700

4. Fatty-acyl-ACP synthase (n-C14:0ACP), reversed
   acyl carrier protein + CO2 + H2O + Myristoyl-ACP (n-C14:0ACP) + 2 NADP+ → Dodecanoyl-ACP (n-C12:0ACP) + 3 H+ + Malonyl-[acyl-carrier protein] + 2 NADPH  (cytosol)
   MetaNetX MNXR55397

5. 3-oxoacyl-[acyl-carrier-protein] synthase (n-C14:0), EC 2.3.1.41
   Dodecanoyl-ACP (n-C12:0ACP) + H+ + Malonyl-[acyl-carrier protein] → 3-Oxotetradecanoyl-[acyl-carrier protein] + acyl carrier protein + CO2  (cytosol)
   Genes: (A1UC_RS17460 and A1UC_RS17440) or A1UC_RS15455
   MetaNetX MNXR81382

6. 3-oxoacyl-[acyl-carrier-protein] reductase (n-C14:0), EC 1.1.1.100
   3-Oxotetradecanoyl-[acyl-carrier protein] + H+ + NADPH ⇌ (R)-3-Hydroxytetradecanoyl-[acyl-carrier protein] + NADP+  (cytosol)
   Genes: A1UC_RS09405 or A1UC_RS17450 or A1UC_RS05320
   MetaNetX MNXR68185

7. 3-hydroxyacyl-[acyl-carrier-protein] dehydratase (n-C14:0), EC 4.2.1.59
   (R)-3-Hydroxytetradecanoyl-[acyl-carrier protein] → H2O + trans-Tetradec-2-enoyl-[acyl-carrier protein]  (cytosol)
   MetaNetX MNXR68170

8. enoyl-[acyl-carrier-protein] reductase (NADH) (n-C14:0), EC 1.3.1.9
   H+ + NADH + trans-Tetradec-2-enoyl-[acyl-carrier protein] → Myristoyl-ACP (n-C14:0ACP) + NAD+  (cytosol)
   Genes: A1UC_RS19535
   MetaNetX MNXR68773

9. 3-oxoacyl-[acyl-carrier-protein] synthase (n-C16:0), EC 2.3.1.41
   H+ + Malonyl-[acyl-carrier protein] + Myristoyl-ACP (n-C14:0ACP) → 3-Oxohexadecanoyl-[acyl-carrier protein] + acyl carrier protein + CO2  (cytosol)
   Genes: (A1UC_RS17440 and A1UC_RS17460) or A1UC_RS15455
   MetaNetX MNXR81383

10. 3-oxoacyl-[acyl-carrier-protein] reductase (n-C16:0), EC 1.1.1.100
   3-Oxohexadecanoyl-[acyl-carrier protein] + H+ + NADPH ⇌ R-3-hydroxypalmitoyl-[acyl-carrier protein] + NADP+  (cytosol)
   Genes: A1UC_RS17450 or A1UC_RS05320 or A1UC_RS09405
   MetaNetX MNXR68186

11. 3-hydroxyacyl-[acyl-carrier-protein] dehydratase (n-C16:0), EC 4.2.1.59
   R-3-hydroxypalmitoyl-[acyl-carrier protein] → H2O + trans-Hexadec-2-enoyl-[acyl-carrier protein]  (cytosol)
   MetaNetX MNXR68172

12. enoyl-[acyl-carrier-protein] reductase (NADH) (n-C16:0), EC 1.3.1.9
   H+ + NADH + trans-Hexadec-2-enoyl-[acyl-carrier protein] → NAD+ + Palmitoyl-ACP (n-C16:0ACP)  (cytosol)
   Genes: A1UC_RS19535
   MetaNetX MNXR74372

13. 3-oxoacyl-[acyl-carrier-protein] synthase (n-C18:0), EC 2.3.1.41
   H+ + Malonyl-[acyl-carrier protein] + Palmitoyl-ACP (n-C16:0ACP) → 3-Oxooctadecanoyl-[acyl-carrier protein] + acyl carrier protein + CO2  (cytosol)
   Genes: A1UC_RS17440 and A1UC_RS17460
   MetaNetX MNXR79893

14. 3-oxoacyl-[acyl-carrier-protein] reductase (n-C18:0), EC 1.1.1.100
   3-Oxooctadecanoyl-[acyl-carrier protein] + H+ + NADPH ⇌ (R)-3-Hydroxyoctadecanoyl-[acyl-carrier protein] + NADP+  (cytosol)
   Genes: A1UC_RS17450 or A1UC_RS05320 or A1UC_RS09405
   MetaNetX MNXR27735

15. 3-hydroxyacyl-[acyl-carrier-protein] dehydratase (n-C18:0), EC 4.2.1.59
   (R)-3-Hydroxyoctadecanoyl-[acyl-carrier protein] → H2O + trans-octadec-2-enoyl-[acyl-carrier protein]  (cytosol)
   MetaNetX MNXR27736

16. enoyl-[acyl-carrier-protein] reductase (NADH) (n-C18:0), EC 1.3.1.9
   H+ + NADH + trans-octadec-2-enoyl-[acyl-carrier protein] → NAD+ + Octadecanoyl-ACP (n-C18:0ACP)  (cytosol)
   Genes: A1UC_RS19535
   MetaNetX MNXR27738

17. 3-oxoacyl-[acyl-carrier-protein] synthase (n-C10:0), EC 2.3.1.41
   H+ + Malonyl-[acyl-carrier protein] + Octanoyl-ACP (n-C8:0ACP) → 3-Oxodecanoyl-[acyl-carrier protein] + acyl carrier protein + CO2  (cytosol)
   Genes: (A1UC_RS17440 and A1UC_RS17460) or A1UC_RS15455
   MetaNetX MNXR81380

18. 3-oxoacyl-[acyl-carrier-protein] reductase (n-C10:0), EC 1.1.1.100
   3-Oxodecanoyl-[acyl-carrier protein] + H+ + NADPH ⇌ (R)-3-Hydroxydecanoyl-[acyl-carrier protein] + NADP+  (cytosol)
   Genes: A1UC_RS09405 or A1UC_RS05320 or A1UC_RS17450
   MetaNetX MNXR68183

19. 3-hydroxyacyl-[acyl-carrier-protein] dehydratase (n-C10:0), EC 4.2.1.59
   (R)-3-Hydroxydecanoyl-[acyl-carrier protein] → H2O + trans-Dec-2-enoyl-[acyl-carrier protein]  (cytosol)
   MetaNetX MNXR68167

20. enoyl-[acyl-carrier-protein] reductase (NADH) (n-C10:0), EC 1.3.1.9
   H+ + NADH + trans-Dec-2-enoyl-[acyl-carrier protein] → Decanoyl-ACP (n-C10:0ACP) + NAD+  (cytosol)
   Genes: A1UC_RS19535
   MetaNetX MNXR68768

21. 3-oxoacyl-[acyl-carrier-protein] synthase (n-C12:0), EC 2.3.1.41
   Decanoyl-ACP (n-C10:0ACP) + H+ + Malonyl-[acyl-carrier protein] → 3-Oxododecanoyl-[acyl-carrier protein] + acyl carrier protein + CO2  (cytosol)
   Genes: (A1UC_RS17440 and A1UC_RS17460) or A1UC_RS15455
   MetaNetX MNXR81381

22. 3-oxoacyl-[acyl-carrier-protein] reductase (n-C12:0), EC 1.1.1.100
   3-Oxododecanoyl-[acyl-carrier protein] + H+ + NADPH ⇌ (R)-3-Hydroxydodecanoyl-[acyl-carrier protein] + NADP+  (cytosol)
   Genes: A1UC_RS09405 or A1UC_RS17450 or A1UC_RS05320
   MetaNetX MNXR68184

23. 3-hydroxyacyl-[acyl-carrier-protein] dehydratase (n-C12:0), EC 4.2.1.59
   (R)-3-Hydroxydodecanoyl-[acyl-carrier protein] → H2O + trans-Dodec-2-enoyl-[acyl-carrier protein]  (cytosol)
   MetaNetX MNXR68168

24. enoyl-[acyl-carrier-protein] reductase (NADH) (n-C12:0), EC 1.3.1.9
   H+ + NADH + trans-Dodec-2-enoyl-[acyl-carrier protein] → Dodecanoyl-ACP (n-C12:0ACP) + NAD+  (cytosol)
   Genes: A1UC_RS19535
   MetaNetX MNXR68770

25. 10-methyl-dodecanoyl-ACPmalonyl-[acyl-carrier-protein] C-acyltransferase (decarboxylating), EC 2.3.1.41
   10-methyl-dodecanoyl-ACP + H+ + Malonyl-[acyl-carrier protein] → 12-methyl-3-oxo-tetra-decanoyl-ACP + acyl carrier protein + CO2  (cytosol)
   Genes: A1UC_RS17460 and A1UC_RS17440
   MetaNetX MNXR47558

26. 12-methyl-3-oxo-tetra-decanoyl-ACPNADP+ oxidoreductase, EC 1.1.1.100
   12-methyl-3-oxo-tetra-decanoyl-ACP + H+ + NADPH ⇌ 12-methyl-3-hydroxy-tetra-decanoyl-ACP + NADP+  (cytosol)
   Genes: A1UC_RS05320 or A1UC_RS17450 or A1UC_RS09405
   MetaNetX MNXR27650

27. 12-methyl-3-hydroxy-tetra-decanoyl-ACP hydro-lyase, EC 4.2.1.59
   12-methyl-3-hydroxy-tetra-decanoyl-ACP → 12-methyl-trans-tetra-dec-2-enoyl-ACP + H2O  (cytosol)
   MetaNetX MNXR27651

28. 12-methyl-trans-tetra-dec-2-enoyl-ACPNAD+ oxidoreductase (A-specific), EC 1.3.1.9
   12-methyl-trans-tetra-dec-2-enoyl-ACP + H+ + NADH → 12-methyl-tetra-decanoyl-ACP + NAD+  (cytosol)
   Genes: A1UC_RS19535
   MetaNetX MNXR27711

29. 12-methyl-tetra-decanoyl-ACPmalonyl-[acyl-carrier-protein] C-acyltransferase (decarboxylating), EC 2.3.1.41
   12-methyl-tetra-decanoyl-ACP + H+ + Malonyl-[acyl-carrier protein] → 14-methyl-3-oxo-hexa-decanoyl-ACP + acyl carrier protein + CO2  (cytosol)
   Genes: A1UC_RS17440 and A1UC_RS17460
   MetaNetX MNXR47559

30. 14-methyl-3-oxo-hexa-decanoyl-ACPNADP+ oxidoreductase, EC 1.1.1.100
   14-methyl-3-oxo-hexa-decanoyl-ACP + H+ + NADPH ⇌ 14-methyl-3-hydroxy-hexa-decanoyl-ACP + NADP+  (cytosol)
   Genes: A1UC_RS05320 or A1UC_RS17450 or A1UC_RS09405
   MetaNetX MNXR27654

31. 14-methyl-3-hydroxy-hexa-decanoyl-ACP hydro-lyase, EC 4.2.1.59
   14-methyl-3-hydroxy-hexa-decanoyl-ACP → 14-methyl-trans-hexa-dec-2-enoyl-ACP + H2O  (cytosol)
   MetaNetX MNXR27655

32. 14-methyl-trans-hexa-dec-2-enoyl-ACPNAD+ oxidoreductase (A-specific), EC 1.3.1.9
   14-methyl-trans-hexa-dec-2-enoyl-ACP + H+ + NADH → 14-methyl-hexa-decanoyl-ACP + NAD+  (cytosol)
   Genes: A1UC_RS19535
   MetaNetX MNXR27712

33. 11-methyl-dodecanoyl-ACPmalonyl-[acyl-carrier-protein] C-acyltransferase (decarboxylating), EC 2.3.1.41
   11-methyl-dodecanoyl-ACP + H+ + Malonyl-[acyl-carrier protein] → 13-methyl-3-oxo-tetra-decanoyl-ACP + acyl carrier protein + CO2  (cytosol)
   Genes: A1UC_RS17440 and A1UC_RS17460
   MetaNetX MNXR47565

34. 13-methyl-3-oxo-tetra-decanoyl-ACPNADP+ oxidoreductase, EC 1.1.1.100
   13-methyl-3-oxo-tetra-decanoyl-ACP + H+ + NADPH ⇌ 13-methyl-3-hydroxy-tetra-decanoyl-ACP + NADP+  (cytosol)
   Genes: A1UC_RS05320 or A1UC_RS17450 or A1UC_RS09405
   MetaNetX MNXR27675

35. 13-methyl-3-hydroxy-tetra-decanoyl-ACP hydro-lyase, EC 4.2.1.59
   13-methyl-3-hydroxy-tetra-decanoyl-ACP → 13-methyl-trans-tetra-dec-2-enoyl-ACP + H2O  (cytosol)
   MetaNetX MNXR27676

36. 13-methyl-trans-tetra-dec-2-enoyl-ACPNAD+ oxidoreductase (A-specific), EC 1.3.1.9
   13-methyl-trans-tetra-dec-2-enoyl-ACP + H+ + NADH → 13-methyl-tetra-decanoyl-ACP + NAD+  (cytosol)
   Genes: A1UC_RS19535
   MetaNetX MNXR27717

37. 13-methyl-tetra-decanoyl-ACPmalonyl-[acyl-carrier-protein] C-acyltransferase (decarboxylating), EC 2.3.1.41
   13-methyl-tetra-decanoyl-ACP + H+ + Malonyl-[acyl-carrier protein] → 15-methyl-3-oxo-hexa-decanoyl-ACP + acyl carrier protein + CO2  (cytosol)
   Genes: A1UC_RS17460 and A1UC_RS17440
   MetaNetX MNXR47566

38. 15-methyl-3-oxo-hexa-decanoyl-ACPNADP+ oxidoreductase, EC 1.1.1.100
   15-methyl-3-oxo-hexa-decanoyl-ACP + H+ + NADPH ⇌ 15-methyl-3-hydroxy-hexa-decanoyl-ACP + NADP+  (cytosol)
   Genes: A1UC_RS05320 or A1UC_RS17450 or A1UC_RS09405
   MetaNetX MNXR27679

39. 15-methyl-3-hydroxy-hexa-decanoyl-ACP hydro-lyase, EC 4.2.1.59
   15-methyl-3-hydroxy-hexa-decanoyl-ACP → 15-methyl-trans-hexa-dec-2-enoyl-ACP + H2O  (cytosol)
   MetaNetX MNXR27680

40. 15-methyl-trans-hexa-dec-2-enoyl-ACPNAD+ oxidoreductase (A-specific), EC 1.3.1.9
   15-methyl-trans-hexa-dec-2-enoyl-ACP + H+ + NADH → 15-methyl-hexa-decanoyl-ACP + NAD+  (cytosol)
   Genes: A1UC_RS19535
   MetaNetX MNXR27718

41. 12-methyl-tridecanoyl-ACPmalonyl-[acyl-carrier-protein] C-acyltransferase (decarboxylating), EC 2.3.1.41
   12-methyl-tridecanoyl-ACP + H+ + Malonyl-[acyl-carrier protein] → 14-methyl-3-oxo-pentadecanoyl-ACP + acyl carrier protein + CO2  (cytosol)
   Genes: A1UC_RS17460 and A1UC_RS17440
   MetaNetX MNXR47573

42. 14-methyl-3-oxo-pentadecanoyl-ACPNADP+ oxidoreductase, EC 1.1.1.100
   14-methyl-3-oxo-pentadecanoyl-ACP + H+ + NADPH ⇌ 14-methyl-3-hydroxy-pentadecanoyl-ACP + NADP+  (cytosol)
   Genes: A1UC_RS09405 or A1UC_RS17450 or A1UC_RS05320
   MetaNetX MNXR27704

43. 2-methylpropionyl-ACPmalonyl-[acyl-carrier-protein] C-acyltransferase (decarboxylating), EC 2.3.1.41
   2-methylpropionyl-ACP,isobutyryl-ACP + H+ + Malonyl-[acyl-carrier protein] → 4-methyl-3-oxo-pentanoyl-ACP + acyl carrier protein + CO2  (cytosol)
   Genes: A1UC_RS17440 and A1UC_RS17460
   MetaNetX MNXR47568

44. 4-methyl-3-oxo-pentanoyl-ACPNADP+ oxidoreductase, EC 1.1.1.100
   4-methyl-3-oxo-pentanoyl-ACP + H+ + NADPH ⇌ 4-methyl-3-hydroxy-pentanoyl-ACP + NADP+  (cytosol)
   Genes: A1UC_RS17450 or A1UC_RS05320 or A1UC_RS09405
   MetaNetX MNXR27684

45. 3-methylbutanoyl-ACPmalonyl-[acyl-carrier-protein] C-acyltransferase (decarboxylating), EC 2.3.1.41
   3-methylbutanoyl-ACP,isovaleryl-ACP + H+ + Malonyl-[acyl-carrier protein] → 5-methyl-3-oxo-hexanoyl-ACP + acyl carrier protein + CO2  (cytosol)
   Genes: A1UC_RS17440 and A1UC_RS17460
   MetaNetX MNXR47561

46. 5-methyl-3-oxo-hexanoyl-ACPNADP+ oxidoreductase, EC 1.1.1.100
   5-methyl-3-oxo-hexanoyl-ACP + H+ + NADPH ⇌ 5-methyl-3-hydroxy-hexanoyl-ACP + NADP+  (cytosol)
   Genes: A1UC_RS09405 or A1UC_RS17450 or A1UC_RS05320
   MetaNetX MNXR27659

47. 5-methyl-3-hydroxy-hexanoyl-ACP hydro-lyase, EC 4.2.1.59
   5-methyl-3-hydroxy-hexanoyl-ACP → 5-methyl-trans-hex-2-enoyl-ACP + H2O  (cytosol)
   MetaNetX MNXR27660

48. 5-methyl-trans-hex-2-enoyl-ACPNAD+ oxidoreductase (A-specific), EC 1.3.1.9
   5-methyl-trans-hex-2-enoyl-ACP + H+ + NADH → 5-methyl-hexanoyl-ACP + NAD+  (cytosol)
   Genes: A1UC_RS19535
   MetaNetX MNXR27713

49. 5-methyl-hexanoyl-ACPmalonyl-[acyl-carrier-protein] C-acyltransferase (decarboxylating), EC 2.3.1.41
   5-methyl-hexanoyl-ACP + H+ + Malonyl-[acyl-carrier protein] → 7-methyl-3-oxo-octanoyl-ACP + acyl carrier protein + CO2  (cytosol)
   Genes: A1UC_RS17460 and A1UC_RS17440
   MetaNetX MNXR47562

50. 7-methyl-3-oxo-octanoyl-ACPNADP+ oxidoreductase, EC 1.1.1.100
   7-methyl-3-oxo-octanoyl-ACP + H+ + NADPH ⇌ 7-methyl-3-hydroxy-octanoyl-ACP + NADP+  (cytosol)
   Genes: A1UC_RS09405 or A1UC_RS05320 or A1UC_RS17450
   MetaNetX MNXR27663

51. 7-methyl-3-hydroxy-octanoyl-ACP hydro-lyase, EC 4.2.1.59
   7-methyl-3-hydroxy-octanoyl-ACP → 7-methyl-trans-oct-2-enoyl-ACP + H2O  (cytosol)
   MetaNetX MNXR27664

52. 7-methyl-trans-oct-2-enoyl-ACPNAD+ oxidoreductase (A-specific), EC 1.3.1.9
   7-methyl-trans-oct-2-enoyl-ACP + H+ + NADH → 7-methyl-octanoyl-ACP + NAD+  (cytosol)
   Genes: A1UC_RS19535
   MetaNetX MNXR27714

53. 7-methyl-octanoyl-ACPmalonyl-[acyl-carrier-protein] C-acyltransferase (decarboxylating), EC 2.3.1.41
   7-methyl-octanoyl-ACP + H+ + Malonyl-[acyl-carrier protein] → 9-methyl-3-oxo-decanoyl-ACP + acyl carrier protein + CO2  (cytosol)
   Genes: A1UC_RS17460 and A1UC_RS17440
   MetaNetX MNXR47563

54. 9-methyl-3-oxo-decanoyl-ACPNADP+ oxidoreductase, EC 1.1.1.100
   9-methyl-3-oxo-decanoyl-ACP + H+ + NADPH ⇌ 9-methyl-3-hydroxy-decanoyl-ACP + NADP+  (cytosol)
   Genes: A1UC_RS05320 or A1UC_RS17450 or A1UC_RS09405
   MetaNetX MNXR27667

55. 9-methyl-3-hydroxy-decanoyl-ACP hydro-lyase, EC 4.2.1.59
   9-methyl-3-hydroxy-decanoyl-ACP → 9-methyl-trans-dec-2-enoyl-ACP + H2O  (cytosol)
   MetaNetX MNXR27668

56. 9-methyl-trans-dec-2-enoyl-ACPNAD+ oxidoreductase (A-specific), EC 1.3.1.9
   9-methyl-trans-dec-2-enoyl-ACP + H+ + NADH → 9-methyl-decanoyl-ACP + NAD+  (cytosol)
   Genes: A1UC_RS19535
   MetaNetX MNXR27715

57. 9-methyl-decanoyl-ACPmalonyl-[acyl-carrier-protein] C-acyltransferase (decarboxylating), EC 2.3.1.41
   9-methyl-decanoyl-ACP + H+ + Malonyl-[acyl-carrier protein] → 11-methyl-3-oxo-dodecanoyl-ACP + acyl carrier protein + CO2  (cytosol)
   Genes: A1UC_RS17460 and A1UC_RS17440
   MetaNetX MNXR47564

58. 11-methyl-3-oxo-dodecanoyl-ACPNADP+ oxidoreductase, EC 1.1.1.100
   11-methyl-3-oxo-dodecanoyl-ACP + H+ + NADPH ⇌ 11-methyl-3-hydroxy-dodecanoyl-ACP + NADP+  (cytosol)
   Genes: A1UC_RS09405 or A1UC_RS17450 or A1UC_RS05320
   MetaNetX MNXR27671

59. 11-methyl-3-hydroxy-dodecanoyl-ACP hydro-lyase, EC 4.2.1.59
   11-methyl-3-hydroxy-dodecanoyl-ACP → 11-methyl-trans-dodec-2-enoyl-ACP + H2O  (cytosol)
   MetaNetX MNXR27672

60. 11-methyl-trans-dodec-2-enoyl-ACPNAD+ oxidoreductase (A-specific), EC 1.3.1.9
   11-methyl-trans-dodec-2-enoyl-ACP + H+ + NADH → 11-methyl-dodecanoyl-ACP + NAD+  (cytosol)
   Genes: A1UC_RS19535
   MetaNetX MNXR27716

61. 4-methyl-3-oxo-hexanoyl-ACPmalonyl-[acyl-carrier-protein] C-acyltransferase (decarboxylating), EC 2.3.1.41
   2-methylbutanoyl-ACP,2-methylbutyryl-ACP + H+ + Malonyl-[acyl-carrier protein] → 4-methyl-3-oxo-hexanoyl-ACP + acyl carrier protein + CO2  (cytosol)
   Genes: A1UC_RS17460 and A1UC_RS17440
   MetaNetX MNXR47554

62. 4-methyl-3-oxo-hexanoyl-ACPNADP+ oxidoreductase, EC 1.1.1.100
   4-methyl-3-oxo-hexanoyl-ACP + H+ + NADPH ⇌ 4-methyl-3-hydroxy-hexanoyl-ACP + NADP+  (cytosol)
   Genes: A1UC_RS17450 or A1UC_RS05320 or A1UC_RS09405
   MetaNetX MNXR27634

63. 4-methyl-3-hydroxy-hexanoyl-ACP hydro-lyase, EC 4.2.1.59
   4-methyl-3-hydroxy-hexanoyl-ACP → 4-methyl-trans-hex-2-enoyl-ACP + H2O  (cytosol)
   MetaNetX MNXR27635

64. 4-methyl-trans-hex-2-enoyl-ACPNAD+ oxidoreductase (A-specific), EC 1.3.1.9
   4-methyl-trans-hex-2-enoyl-ACP + H+ + NADH → 4-methyl-hexanoyl-ACP + NAD+  (cytosol)
   Genes: A1UC_RS19535
   MetaNetX MNXR27707

65. 4-methyl-hexanoyl-ACPmalonyl-[acyl-carrier-protein] C-acyltransferase (decarboxylating), EC 2.3.1.41
   4-methyl-hexanoyl-ACP + H+ + Malonyl-[acyl-carrier protein] → 6-methyl-3-oxo-octanoyl-ACP + acyl carrier protein + CO2  (cytosol)
   Genes: A1UC_RS17440 and A1UC_RS17460
   MetaNetX MNXR47555

66. 6-methyl-3-oxo-octanoyl-ACPNADP+ oxidoreductase, EC 1.1.1.100
   6-methyl-3-oxo-octanoyl-ACP + H+ + NADPH ⇌ 6-methyl-3-hydroxy-octanoyl-ACP + NADP+  (cytosol)
   Genes: A1UC_RS09405 or A1UC_RS05320 or A1UC_RS17450
   MetaNetX MNXR27638

67. 6-methyl-3-hydroxy-octanoyl-ACP hydro-lyase, EC 4.2.1.59
   6-methyl-3-hydroxy-octanoyl-ACP → 6-methyl-trans-oct-2-enoyl-ACP + H2O  (cytosol)
   MetaNetX MNXR27639

68. 6-methyl-trans-oct-2-enoyl-ACPNAD+ oxidoreductase (A-specific), EC 1.3.1.9
   6-methyl-trans-oct-2-enoyl-ACP + H+ + NADH → 6-methyl-octanoyl-ACP + NAD+  (cytosol)
   Genes: A1UC_RS19535
   MetaNetX MNXR27708

69. 6-methyl-octanoyl-ACPmalonyl-[acyl-carrier-protein] C-acyltransferase (decarboxylating), EC 2.3.1.41
   6-methyl-octanoyl-ACP + H+ + Malonyl-[acyl-carrier protein] → 8-methyl-3-oxo-decanoyl-ACP + acyl carrier protein + CO2  (cytosol)
   Genes: A1UC_RS17440 and A1UC_RS17460
   MetaNetX MNXR47556

70. 8-methyl-3-oxo-decanoyl-ACPNADP+ oxidoreductase, EC 1.1.1.100
   8-methyl-3-oxo-decanoyl-ACP + H+ + NADPH ⇌ 8-methyl-3-hydroxy-decanoyl-ACP + NADP+  (cytosol)
   Genes: A1UC_RS09405 or A1UC_RS05320 or A1UC_RS17450
   MetaNetX MNXR27642

71. 8-methyl-3-hydroxy-decanoyl-ACP hydro-lyase, EC 4.2.1.59
   8-methyl-3-hydroxy-decanoyl-ACP → 8-methyl-trans-dec-2-enoyl-ACP + H2O  (cytosol)
   MetaNetX MNXR27643

72. 8-methyl-trans-dec-2-enoyl-ACPNAD+ oxidoreductase (A-specific), EC 1.3.1.9
   8-methyl-trans-dec-2-enoyl-ACP + H+ + NADH → 8-methyl-decanoyl-ACP + NAD+  (cytosol)
   Genes: A1UC_RS19535
   MetaNetX MNXR27709

73. 8-methyl-decanoyl-ACPmalonyl-[acyl-carrier-protein] C-acyltransferase (decarboxylating), EC 2.3.1.41
   8-methyl-decanoyl-ACP + H+ + Malonyl-[acyl-carrier protein] → 10-methyl-3-oxo-dodecanoyl-ACP + acyl carrier protein + CO2  (cytosol)
   Genes: A1UC_RS17440 and A1UC_RS17460
   MetaNetX MNXR47557

74. 10-methyl-3-oxo-dodecanoyl-ACPNADP+ oxidoreductase, EC 1.1.1.100
   10-methyl-3-oxo-dodecanoyl-ACP + H+ + NADPH ⇌ 10-methyl-3-hydroxy-dodecanoyl-ACP + NADP+  (cytosol)
   Genes: A1UC_RS09405 or A1UC_RS17450 or A1UC_RS05320
   MetaNetX MNXR27646

75. 10-methyl-3-hydroxy-dodecanoyl-ACP hydro-lyase, EC 4.2.1.59
   10-methyl-3-hydroxy-dodecanoyl-ACP → 10-methyl-trans-dodec-2-enoyl-ACP + H2O  (cytosol)
   MetaNetX MNXR27647

76. 10-methyl-trans-dodec-2-enoyl-ACPNAD+ oxidoreductase (A-specific), EC 1.3.1.9
   10-methyl-trans-dodec-2-enoyl-ACP + H+ + NADH → 10-methyl-dodecanoyl-ACP + NAD+  (cytosol)
   Genes: A1UC_RS19535
   MetaNetX MNXR27710

77. 4-methyl-pentanoyl-ACPmalonyl-[acyl-carrier-protein] C-acyltransferase (decarboxylating), EC 2.3.1.41
   4-methyl-pentanoyl-ACP + H+ + Malonyl-[acyl-carrier protein] → 6-methyl-3-oxo-heptanoyl-ACP + acyl carrier protein + CO2  (cytosol)
   Genes: A1UC_RS17440 and A1UC_RS17460
   MetaNetX MNXR47569

78. 6-methyl-3-oxo-heptanoyl-ACPNADP+ oxidoreductase, EC 1.1.1.100
   6-methyl-3-oxo-heptanoyl-ACP + H+ + NADPH ⇌ 6-methyl-3-hydroxy-heptanoyl-ACP + NADP+  (cytosol)
   Genes: A1UC_RS05320 or A1UC_RS17450 or A1UC_RS09405
   MetaNetX MNXR27688

79. 3-oxoacyl-[acyl-carrier-protein] synthase (n-C6:0), EC 2.3.1.41
   Butyryl-ACP (n-C4:0ACP) + H+ + Malonyl-[acyl-carrier protein] → 3-Oxohexanoyl-[acyl-carrier protein] + acyl carrier protein + CO2  (cytosol)
   Genes: (A1UC_RS17440 and A1UC_RS17460) or A1UC_RS15455
   MetaNetX MNXR81385

80. 3-oxoacyl-[acyl-carrier-protein] reductase (n-C6:0), EC 1.1.1.100
   3-Oxohexanoyl-[acyl-carrier protein] + H+ + NADPH ⇌ (R)-3-Hydroxyhexanoyl-[acyl-carrier protein] + NADP+  (cytosol)
   Genes: A1UC_RS09405 or A1UC_RS05320 or A1UC_RS17450
   MetaNetX MNXR68190

81. 3-hydroxyacyl-[acyl-carrier-protein] dehydratase (n-C6:0), EC 4.2.1.59
   (R)-3-Hydroxyhexanoyl-[acyl-carrier protein] → H2O + trans-Hex-2-enoyl-[acyl-carrier protein]  (cytosol)
   MetaNetX MNXR68177

82. enoyl-[acyl-carrier-protein] reductase (NADH) (n-C6:0), EC 1.3.1.9
   H+ + NADH + trans-Hex-2-enoyl-[acyl-carrier protein] → Hexanoyl-ACP (n-C6:0ACP) + NAD+  (cytosol)
   Genes: A1UC_RS19535
   MetaNetX MNXR68780

83. 3-oxoacyl-[acyl-carrier-protein] synthase (n-C8:0), EC 2.3.1.41
   H+ + Hexanoyl-ACP (n-C6:0ACP) + Malonyl-[acyl-carrier protein] → 3-Oxooctanoyl-[acyl-carrier protein] + acyl carrier protein + CO2  (cytosol)
   Genes: (A1UC_RS17440 and A1UC_RS17460) or A1UC_RS15455
   MetaNetX MNXR81386

84. 3-oxoacyl-[acyl-carrier-protein] reductase (n-C8:0), EC 1.1.1.100
   3-Oxooctanoyl-[acyl-carrier protein] + H+ + NADPH ⇌ (R)-3-Hydroxyoctanoyl-[acyl-carrier protein] + NADP+  (cytosol)
   Genes: A1UC_RS05320 or A1UC_RS17450 or A1UC_RS09405
   MetaNetX MNXR68191

85. 3-hydroxyacyl-[acyl-carrier-protein] dehydratase (n-C8:0), EC 4.2.1.59
   (R)-3-Hydroxyoctanoyl-[acyl-carrier protein] → H2O + trans-Oct-2-enoyl-[acyl-carrier protein]  (cytosol)
   MetaNetX MNXR68178

86. enoyl-[acyl-carrier-protein] reductase (NADH) (n-C8:0), EC 1.3.1.9
   H+ + NADH + trans-Oct-2-enoyl-[acyl-carrier protein] → NAD+ + Octanoyl-ACP (n-C8:0ACP)  (cytosol)
   Genes: A1UC_RS19535
   MetaNetX MNXR68782

87. 6-methyl-heptanoyl-ACPmalonyl-[acyl-carrier-protein] C-acyltransferase (decarboxylating), EC 2.3.1.41
   6-methyl-heptanoyl-ACP + H+ + Malonyl-[acyl-carrier protein] → 8-methyl-3-oxo-nonanoyl-ACP + acyl carrier protein + CO2  (cytosol)
   Genes: A1UC_RS17460 and A1UC_RS17440
   MetaNetX MNXR47570

88. 8-methyl-3-oxo-nonanoyl-ACPNADP+ oxidoreductase, EC 1.1.1.100
   8-methyl-3-oxo-nonanoyl-ACP + H+ + NADPH ⇌ 8-methyl-3-hydroxy-nonanoyl-ACP + NADP+  (cytosol)
   Genes: A1UC_RS05320 or A1UC_RS17450 or A1UC_RS09405
   MetaNetX MNXR27692

89. 8-methyl-nonanoyl-ACPmalonyl-[acyl-carrier-protein] C-acyltransferase (decarboxylating), EC 2.3.1.41
   8-methyl-nonanoyl-ACP + H+ + Malonyl-[acyl-carrier protein] → 10-methyl-3-oxo-undecanoyl-ACP + acyl carrier protein + CO2  (cytosol)
   Genes: A1UC_RS17440 and A1UC_RS17460
   MetaNetX MNXR47571

90. 10-methyl-3-oxo-undecanoyl-ACPNADP+ oxidoreductase, EC 1.1.1.100
   10-methyl-3-oxo-undecanoyl-ACP + H+ + NADPH ⇌ 10-methyl-3-hydroxy-undecanoyl-ACP + NADP+  (cytosol)
   Genes: A1UC_RS09405 or A1UC_RS05320 or A1UC_RS17450
   MetaNetX MNXR27696

91. beta-ketoacyl-ACP synthase, EC 2.3.1.41
   Acetyl-ACP + H+ + Malonyl-[acyl-carrier protein] → acyl carrier protein + Acetoacetyl-ACP + CO2  (cytosol)
   Genes: (A1UC_RS17440 and A1UC_RS17460) or A1UC_RS15455
   MetaNetX MNXR83172

92. 3-oxoacyl-[acyl-carrier-protein] reductase (n-C4:0), EC 1.1.1.100
   Acetoacetyl-ACP + H+ + NADPH ⇌ (3R)-3-Hydroxyacyl-[acyl-carrier protein] + NADP+  (cytosol)
   Genes: A1UC_RS09405 or A1UC_RS05320 or A1UC_RS17450
   MetaNetX MNXR74285

93. 3-hydroxyacyl-[acyl-carrier-protein] dehydratase (n-C4:0), EC 4.2.1.59
   (3R)-3-Hydroxyacyl-[acyl-carrier protein] → But-2-enoyl-[acyl-carrier protein] + H2O  (cytosol)
   MetaNetX MNXR71008

94. enoyl-[acyl-carrier-protein] reductase (NADH) (n-C4:0), EC 1.3.1.9
   But-2-enoyl-[acyl-carrier protein] + H+ + NADH → Butyryl-ACP (n-C4:0ACP) + NAD+  (cytosol)
   Genes: A1UC_RS19535

95. 12-methyl-trans-tridec-2-enoyl-ACPNAD+ oxidoreductase (A-specific), EC 1.3.1.9
   12-methyl-trans-tridec-2-enoyl-ACP + H+ + NADH → 12-methyl-tridecanoyl-ACP + NAD+  (cytosol)
   Genes: A1UC_RS19535
   MetaNetX MNXR27723

96. 14-methyl-trans-pentadec-2-enoyl-ACPNAD+ oxidoreductase (A-specific), EC 1.3.1.9
   14-methyl-trans-pentadec-2-enoyl-ACP + H+ + NADH → 14-methyl-pentadecanoyl-ACP + NAD+  (cytosol)
   Genes: A1UC_RS19535
   MetaNetX MNXR27724

97. 4-methyl-trans-pent-2-enoyl-ACPNAD+ oxidoreductase (A-specific), EC 1.3.1.9
   4-methyl-trans-pent-2-enoyl-ACP + H+ + NADH → 4-methyl-pentanoyl-ACP + NAD+  (cytosol)
   Genes: A1UC_RS19535
   MetaNetX MNXR27719

98. 6-methyl-trans-hept-2-enoyl-ACPNAD+ oxidoreductase (A-specific), EC 1.3.1.9
   6-methyl-trans-hept-2-enoyl-ACP + H+ + NADH → 6-methyl-heptanoyl-ACP + NAD+  (cytosol)
   Genes: A1UC_RS19535
   MetaNetX MNXR27720

99. 8-methyl-trans-non-2-enoyl-ACPNAD+ oxidoreductase (A-specific), EC 1.3.1.9
   8-methyl-trans-non-2-enoyl-ACP + H+ + NADH → 8-methyl-nonanoyl-ACP + NAD+  (cytosol)
   Genes: A1UC_RS19535
   MetaNetX MNXR27721

100. 3-hydroxyacyl-CoA dehydratase (3-hydroxyisobutyryl-CoA), EC 4.2.1.17
   2-Methylprop-2-enoyl-CoA + H2O → (S)-3-Hydroxyisobutyryl-CoA  (cytosol)
   Genes: A1UC_RS07375 or A1UC_RS15360
   MetaNetX MNXR32870

101. 3-hydroxyacyl-CoA ((R)-3-hydroxybutanoyl-CoA), EC 4.2.1.55
   (R)-3-hydroxybutanoyl-CoA(4-) ⇌ crotonoyl-CoA(4-) + H2O  (cytosol)
   Genes: A1UC_RS05330
   MetaNetX MNXR154

102. 3-hydroxyacyl-CoA dehydratase (3-hydroxybutanoyl-CoA), EC 4.2.1.17
   (S)-3-hydroxybutanoyl-CoA(4-) ⇌ crotonoyl-CoA(4-) + H2O  (cytosol)
   Genes: A1UC_RS15360 or A1UC_RS07375
   MetaNetX MNXR1863

103. 2-Methylprop-2-enoyl-CoA (2-Methylbut-2-enoyl-CoA), EC 4.2.1.17
   2-methylcrotonoyl-CoA(4-) + H2O ⇌ (2S,3S)-3-hydroxy-2-methylbutanoyl-CoA(4-)  (cytosol)
   Genes: A1UC_RS15360 or A1UC_RS07375
   MetaNetX MNXR1873

104. 3-hydroxyacyl-CoA dehydrogenase (2-Methylacetoacetyl-CoA), EC 1.1.1.35
   (2S,3S)-3-hydroxy-2-methylbutanoyl-CoA(4-) + NAD+ ⇌ 2-methylacetoacetyl-CoA(4-) + H+ + NADH  (cytosol)
   Genes: (unknown gene and (A1UC_RS15360 or A1UC_RS07375)) or (A1UC_RS15360 or A1UC_RS07375)
   MetaNetX MNXR2909

105. Fatty-Acid- Coenzyme A Ligase (Tetradecanoate), EC 6.2.1.3
   ATP + CoA + tetradecanoate (n-C14:0) → AMP + Diphosphate + Tetradecanoyl-CoA (n-C14:0CoA)  (cytosol)
   Genes: WP_032142809.1 or A1UC_RS01990

106. C160 Fatty Acid Activation, EC 6.2.1.3
   ATP + CoA + Hexadecanoate (n-C16:0) → AMP + Palmitoyl-CoA (n-C16:0CoA) + Diphosphate  (cytosol)
   Genes: WP_032142809.1 or A1UC_RS01990

107. Fatty-Acid- Coenzyme A Ligase (Hexadecenoate)
   ATP + CoA + Hexadecenoate (n-C16:1) ⇌ AMP + Hexadecenoyl-CoA (n-C16:1CoA) + Diphosphate  (cytosol)
   Genes: WP_032142809.1 or A1UC_RS01990
   MetaNetX MNXR99156

108. C180 Fatty Acid Activation, EC 6.2.1.3
   ATP + CoA + octadecanoate (n-C18:0) → AMP + Diphosphate + Stearoyl-CoA (n-C18:0CoA)  (cytosol)
   Genes: WP_032142809.1 or A1UC_RS01990

109. C181 Fatty Acid Activation, EC 6.2.1.3
   ATP + CoA + octadecenoate (n-C18:1) → AMP + Octadecenoyl-CoA (n-C18:1CoA) + Diphosphate  (cytosol)
   Genes: A1UC_RS01990 or WP_032142809.1

110. fatty-acid--CoA ligase (ANTEISO15), EC 6.2.1.3
   ATP + CoA + Fatty acid (Anteiso-C15:0) ⇌ fa4coa,Anteiso-C15:0 CoA Anteisopentadecanoyl-CoA + AMP + Diphosphate  (cytosol)
   Genes: A1UC_RS01990 or WP_032142809.1
   MetaNetX MNXR27602

111. fatty-acid--CoA ligase (ANTEISO17), EC 6.2.1.3
   ATP + CoA + Fatty acid (Anteiso-C17:0) ⇌ fa12coa,Anteiso-C17:0 CoA Anteisoheptadecanoyl-CoA + AMP + Diphosphate  (cytosol)
   Genes: A1UC_RS01990 or WP_032142809.1
   MetaNetX MNXR27605

112. fatty-acid--CoA ligase (ISO14), EC 6.2.1.3
   ATP + CoA + Fatty acid (Iso-C14:0) ⇌ AMP + fa1coa,Iso-C14:0 CoA Isotetradecanoyl-CoA + Diphosphate  (cytosol)
   Genes: A1UC_RS01990 or WP_032142809.1
   MetaNetX MNXR27601

113. fatty-acid--CoA ligase (ISO15), EC 6.2.1.3
   ATP + CoA + Fatty acid (Iso-C15:0) ⇌ AMP + fa3coa,Iso-C15:0 CoA Isopentadecanoyl-CoA + Diphosphate  (cytosol)
   Genes: A1UC_RS01990 or WP_032142809.1
   MetaNetX MNXR27603

114. fatty-acid--CoA ligase (ISO16), EC 6.2.1.3
   ATP + CoA + Fatty acid (iso-C16:0) ⇌ AMP + fa6coa,Iso-C16:0 CoA Isohexadecanoyl-CoA + Diphosphate  (cytosol)
   Genes: WP_032142809.1 or A1UC_RS01990
   MetaNetX MNXR27604

115. fatty-acid--CoA ligase (ISO17), EC 6.2.1.3
   ATP + CoA + Fatty acid (Iso-C17:0) ⇌ AMP + fa11coa, Iso-C17:0 CoA Isoheptadecanoyl-CoA + Diphosphate  (cytosol)
   Genes: WP_032142809.1 or A1UC_RS01990
   MetaNetX MNXR27606

116. 3-hydroxyacyl-CoA dehydrogenase (acetoacetyl-CoA), EC 1.1.1.35
   Acetoacetyl-CoA + H+ + NADH ⇌ (S)-3-hydroxybutanoyl-CoA(4-) + NAD+  (cytosol)
   Genes: ((A1UC_RS07375 or A1UC_RS15360) and unknown gene) or (A1UC_RS07375 or A1UC_RS15360)
   MetaNetX MNXR2899

117. 3-hydroxyacyl-CoA dehydrogenase (3-oxohexanoyl-CoA), EC 1.1.1.35
   3-Oxohexanoyl-CoA + H+ + NADH ⇌ (S)-3-Hydroxyhexanoyl-CoA + NAD+  (cytosol)
   Genes: ((A1UC_RS07375 or A1UC_RS15360) and unknown gene) or (A1UC_RS15360 or A1UC_RS07375)
   MetaNetX MNXR2901

118. 3-hydroxyacyl-CoA dehydrogenase (3-oxooctanoyl-CoA), EC 1.1.1.35
   3-Oxooctanoyl-CoA + H+ + NADH ⇌ (S)-3-Hydroxyoctanoyl-CoA + NAD+  (cytosol)
   Genes: (unknown gene and (A1UC_RS15360 or A1UC_RS07375)) or (A1UC_RS07375 or A1UC_RS15360)
   MetaNetX MNXR2902

119. 3-hydroxyacyl-CoA dehydratase (3-hydroxyoctanoyl-CoA), EC 4.2.1.17
   (S)-3-Hydroxyoctanoyl-CoA ⇌ H2O + trans-Oct-2-enoyl-CoA  (cytosol)
   Genes: A1UC_RS15360 or A1UC_RS07375
   MetaNetX MNXR1867

120. 3-hydroxyacyl-CoA dehydrogenase (3-oxodecanoyl-CoA), EC 1.1.1.35
   3-Oxodecanoyl-CoA + H+ + NADH ⇌ (S)-3-Hydroxydecanoyl-CoA + NAD+  (cytosol)
   Genes: (unknown gene and (A1UC_RS07375 or A1UC_RS15360)) or (A1UC_RS07375 or A1UC_RS15360)
   MetaNetX MNXR2903

121. 3-hydroxyacyl-CoA dehydratase (3-hydroxydecanoyl-CoA), EC 4.2.1.17
   (S)-3-Hydroxydecanoyl-CoA ⇌ trans-Dec-2-enoyl-CoA + H2O  (cytosol)
   Genes: A1UC_RS07375 or A1UC_RS15360
   MetaNetX MNXR1868

122. 3-hydroxyacyl-CoA dehydrogenase (3-oxododecanoyl-CoA), EC 1.1.1.35
   3-Oxododecanoyl-CoA + H+ + NADH ⇌ (S)-3-Hydroxydodecanoyl-CoA + NAD+  (cytosol)
   Genes: ((A1UC_RS15360 or A1UC_RS07375) and unknown gene) or (A1UC_RS07375 or A1UC_RS15360)
   MetaNetX MNXR2904

123. 3-hydroxyacyl-CoA dehydratase (3-hydroxydodecanoyl-CoA), EC 4.2.1.17
   (S)-3-Hydroxydodecanoyl-CoA ⇌ trans-Dodec-2-enoyl-CoA + H2O  (cytosol)
   Genes: A1UC_RS07375 or A1UC_RS15360
   MetaNetX MNXR1869

124. 3-hydroxyacyl-CoA dehydrogenase (3-oxotetradecanoyl-CoA), EC 1.1.1.35
   3-Oxotetradecanoyl-CoA + H+ + NADH ⇌ (S)-3-Hydroxytetradecanoyl-CoA + NAD+  (cytosol)
   Genes: ((A1UC_RS07375 or A1UC_RS15360) and unknown gene) or (A1UC_RS07375 or A1UC_RS15360)
   MetaNetX MNXR2905

125. 3-hydroxyacyl-CoA dehydratase (3-hydroxytetradecanoyl-CoA), EC 4.2.1.17
   (S)-3-Hydroxytetradecanoyl-CoA ⇌ H2O + trans-Tetradec-2-enoyl-CoA  (cytosol)
   Genes: A1UC_RS07375 or A1UC_RS15360
   MetaNetX MNXR1870

126. 3-hydroxyacyl-CoA dehydrogenase (3-oxohexadecanoyl-CoA), EC 1.1.1.35
   3-oxopalmitoyl-CoA(4-) + H+ + NADH ⇌ (S)-3-Hydroxyhexadecanoyl-CoA + NAD+  (cytosol)
   Genes: ((A1UC_RS07375 or A1UC_RS15360) and unknown gene) or (A1UC_RS15360 or A1UC_RS07375)
   MetaNetX MNXR2906

127. 3-hydroxyacyl-CoA dehydratase (3-hydroxyhexadecanoyl-CoA), EC 4.2.1.17
   (S)-3-Hydroxyhexadecanoyl-CoA ⇌ H2O + trans-Hexadec-2-enoyl-CoA  (cytosol)
   Genes: A1UC_RS07375 or A1UC_RS15360
   MetaNetX MNXR1871

128. 3-hydroxyadipyl-CoA dehydrogenase (NADH), EC 1.1.1.35
   (3S)-3-Hydroxyadipyl-CoA + NAD+ → H+ + NADH + 3-Oxoadipyl-CoA  (cytosol)
   Genes: ((A1UC_RS15360 or A1UC_RS07375) and unknown gene) or (A1UC_RS07375 or A1UC_RS15360)
   MetaNetX MNXR60328

129. Palmitoyl Coenzyme A Hydrolase
   docosanoylcoa + H2O ⇌ CoA + Behenic acid + H+  (cytosol)
   Genes: WP_000425445.1 or A1UC_RS22990 or A1UC_RS16325
   MetaNetX MNXR103463

130. Palmitoyl Coenzyme A Hydrolase, EC 3.1.2.2
   H2O + tetracosanoyl-CoA (n-C24:0CoA) ⇌ CoA + H+ + lignocerate  (cytosol)
   Genes: A1UC_RS16325 or A1UC_RS22990 or WP_000425445.1

131. RE3237
   H2O + nervonyl coenzyme A ⇌ CoA + H+ + nervonate  (cytosol)
   Genes: A1UC_RS16325 or WP_000425445.1 or A1UC_RS22990
   MetaNetX MNXR103843

132. RE3238
   11-cis-eicosenoyl-CoA + H2O ⇌ Eicosenoic acid + CoA + H+  (cytosol)
   Genes: A1UC_RS16325 or A1UC_RS22990 or WP_000425445.1
   MetaNetX MNXR103844

133. RE3239
   cis-13-docosenoyl-CoA + H2O ⇌ CoA + docosenoic acid (C22:1) + H+  (cytosol)
   Genes: WP_000425445.1 or A1UC_RS22990 or A1UC_RS16325
   MetaNetX MNXR103845

Subsystem: Fatty acid synthesis